AGORA2 Staphylococcus aureus M0424: Transport, extracellular (part 1 of 2)
Organism: Staphylococcus aureus M0424
191 reactions and 149 genes.

1. 2-Oxobutanoate transport via proton symport, reversible (2OBUTt2r)
   2-Oxobutanoate [extracellular space] + H+ [extracellular space] ⇌ 2-Oxobutanoate [cytosol] + H+ [cytosol]

2. Acetaldehyde Reversible Transport (ACALDt)
   Acetaldehyde [extracellular space] ⇌ Acetaldehyde [cytosol]

3. N-Acetyl-D-glucosamine transport via PEP:Pyr PTS (ACGApts), EC 2.7.1.69
   N-acetyl-D-glucosamine [extracellular space] + Phosphoenolpyruvate [cytosol] → N-acetyl-D-glucosamine 6-phosphate(2-) [cytosol] + Pyruvate [cytosol]
   Genes: UI9_RS11740 and (UI9_RS15880 or UI9_RS07520) and (UI9_RS15880 or UI9_RS07520) and unknown gene

4. N-acetylneuraminic acid uptake via ABC transporter (ACNAMabc)
   N-acetylneuraminate [extracellular space] + ATP [cytosol] + H2O [cytosol] → N-acetylneuraminate [cytosol] + ADP [cytosol] + H+ [cytosol] + phosphate [cytosol]

5. R acetoin diffusion (ACTNdiff)
   (R)-Acetoin [extracellular space] ⇌ (R)-Acetoin [cytosol]

6. acetate transporter (ACtr)
   Acetate [extracellular space] ⇌ Acetate [cytosol]

7. Adenosine Transport Cnt3 (ADNCNT3tc)
   Adenosine [extracellular space] + H+ [extracellular space] ⇌ Adenosine [cytosol] + H+ [cytosol]
   Genes: UI9_RS09060

8. 2-oxoglutarate reversible transport via symport (AKGt2r)
   2-Oxoglutarate [extracellular space] + H+ [extracellular space] ⇌ 2-Oxoglutarate [cytosol] + H+ [cytosol]
   Genes: UI9_RS06165

9. L-alanyl-L-aspartate transport via ABC system (ALAASPabc)
   L-alanyl-L-aspartate [extracellular space] + ATP [cytosol] + H2O [cytosol] → ADP [cytosol] + L-alanyl-L-aspartate [cytosol] + H+ [cytosol] + phosphate [cytosol]
   Genes: (UI9_RS11225 or UI9_RS11245) or (UI9_RS11255 or UI9_RS11215) or (UI9_RS11220 or UI9_RS11240) or UI9_RS04920 or (UI9_RS07365 or UI9_RS11230 or UI9_RS11235)

10. L-alanyl-L-glutamine transport via ABC system (ALAGLNabc)
   L-alanyl-L-glutamine [extracellular space] + ATP [cytosol] + H2O [cytosol] → ADP [cytosol] + L-alanyl-L-glutamine [cytosol] + H+ [cytosol] + phosphate [cytosol]
   Genes: (UI9_RS11245 or UI9_RS11225) or (UI9_RS11255 or UI9_RS11215) or (UI9_RS11220 or UI9_RS11240) or UI9_RS04920 or (UI9_RS07365 or UI9_RS11230 or UI9_RS11235)

11. L-alanyl-L-glutamate transport via ABC system (ALAGLUabc)
   L-alanyl-L-glutamate [extracellular space] + ATP [cytosol] + H2O [cytosol] → ADP [cytosol] + L-alanyl-L-glutamate [cytosol] + H+ [cytosol] + phosphate [cytosol]
   Genes: (UI9_RS11245 or UI9_RS11225) or (UI9_RS11215 or UI9_RS11255) or (UI9_RS11240 or UI9_RS11220) or UI9_RS04920 or (UI9_RS11235 or UI9_RS07365 or UI9_RS11230)

12. L-alanylglycine transport via ABC system (ALAGLYabc)
   L-alanylglycine [extracellular space] + ATP [cytosol] + H2O [cytosol] → ADP [cytosol] + L-alanylglycine [cytosol] + H+ [cytosol] + phosphate [cytosol]
   Genes: (UI9_RS11225 or UI9_RS11245) or (UI9_RS11215 or UI9_RS11255) or (UI9_RS11220 or UI9_RS11240) or UI9_RS04920 or (UI9_RS11235 or UI9_RS11230 or UI9_RS07365)

13. L-alanyl-L-histidine transport via ABC system (ALAHISabc)
   L-alanyl-L-histidine [extracellular space] + ATP [cytosol] + H2O [cytosol] → ADP [cytosol] + L-alanyl-L-histidine [cytosol] + H+ [cytosol] + phosphate [cytosol]
   Genes: (UI9_RS11245 or UI9_RS11225) or (UI9_RS11255 or UI9_RS11215) or (UI9_RS11220 or UI9_RS11240) or UI9_RS04920 or (UI9_RS07365 or UI9_RS11230 or UI9_RS11235)

14. L-alanyl-L-leucine transport via ABC system (ALALEUabc)
   L-alanyl-L-leucine [extracellular space] + ATP [cytosol] + H2O [cytosol] → ADP [cytosol] + L-alanyl-L-leucine [cytosol] + H+ [cytosol] + phosphate [cytosol]
   Genes: (UI9_RS11225 or UI9_RS11245) or (UI9_RS11215 or UI9_RS11255) or (UI9_RS11220 or UI9_RS11240) or UI9_RS04920 or (UI9_RS11235 or UI9_RS07365 or UI9_RS11230)

15. Transport of Alanine via Pat4 (ALAPAT4te)
   L-alanine [extracellular space] ⇌ L-alanine [cytosol]
   Genes: 1158530.3.275.peg or 1158530.3.2339.peg

16. L-alanyl-L-threonine transport via ABC system (ALATHRabc)
   L-alanyl-L-threonine [extracellular space] + ATP [cytosol] + H2O [cytosol] → ADP [cytosol] + L-alanyl-L-threonine [cytosol] + H+ [cytosol] + phosphate [cytosol]
   Genes: (UI9_RS11225 or UI9_RS11245) or (UI9_RS11215 or UI9_RS11255) or (UI9_RS11220 or UI9_RS11240) or UI9_RS04920 or (UI9_RS07365 or UI9_RS11230 or UI9_RS11235)

17. L-alanine transport in via proton symport (ALAt2)
   L-alanine [extracellular space] + H+ [extracellular space] → L-alanine [cytosol] + H+ [cytosol]
   Genes: UI9_RS13645

18. Alanine-Sodium Symporter (ALAt4)
   L-alanine [extracellular space] + Sodium [extracellular space] → L-alanine [cytosol] + Sodium [cytosol]
   Genes: UI9_RS11340

19. arbutin transport via PEP:Pyr PTS (ARBTpts)
   Arbutin [extracellular space] + Phosphoenolpyruvate [cytosol] → Arbutin 6-phosphate [cytosol] + Pyruvate [cytosol]
   Genes: UI9_RS11740 and unknown genes

20. L-arabinose transport via ABC system (ARBabc), EC 3.6.3.17
   L-arabinose [extracellular space] + ATP [cytosol] + H2O [cytosol] → ADP [cytosol] + L-arabinose [cytosol] + H+ [cytosol] + phosphate [cytosol]
   Genes: UI9_RS07240

21. L-arginine transport via ABC system (ARGabc), EC 3.6.3.21
   L-arginine [extracellular space] + ATP [cytosol] + H2O [cytosol] → ADP [cytosol] + L-arginine [cytosol] + H+ [cytosol] + phosphate [cytosol]
   Genes: 1158530.3.2503_30.peg

22. Y+Lat2 Utilized Transport (r1667)
   L-arginine [extracellular space] + Ornithine [cytosol] ⇌ L-arginine [cytosol] + Ornithine [extracellular space]
   Genes: 1158530.3.1727.peg or 1158530.3.469.peg

23. arsenobetaine transport in via ABC system (ARSENBabc)
   Arsenobetaine [extracellular space] + ATP [cytosol] + H2O [cytosol] → ADP [cytosol] + Arsenobetaine [cytosol] + H+ [cytosol] + phosphate [cytosol]
   Genes: unknown gene and UI9_RS10160 and unknown gene

24. arsenobetaine transport in via proton symport (ARSENBt2)
   Arsenobetaine [extracellular space] + H+ [extracellular space] ⇌ Arsenobetaine [cytosol] + H+ [cytosol]
   Genes: UI9_RS13605 or UI9_RS03395

25. arsenite transport via diffusion (ASO3t)
   arsenite [extracellular space] ⇌ arsenite [cytosol]
   Genes: UI9_RS16140

26. Arsenate transport via permease (ASO4t)
   arsenate [extracellular space] ⇌ arsenate [cytosol]
   Genes: UI9_RS16140

27. L-aspartate reversible transport via proton symport (ASPt2r)
   L-aspartate [extracellular space] + H+ [extracellular space] ⇌ L-aspartate [cytosol] + H+ [cytosol]
   Genes: UI9_RS04440

28. Biotin transport via ABC system (BTNabc)
   ATP [cytosol] + Biotin [extracellular space] + H2O [cytosol] → ADP [cytosol] + Biotin [cytosol] + H+ [cytosol] + phosphate [cytosol]
   Genes: 1158530.3.116_16.peg

29. Benzamide transport via proton symport (BZAMt2r)
   Benzamide [extracellular space] + H+ [extracellular space] ⇌ Benzamide [cytosol] + H+ [cytosol]

30. beta-glucuronidase reaction product export Benzoate (BZte)
   benzoate [cytosol] → benzoate [extracellular space]

31. Calcium transport via proton antiport, irreversible (CAt4i)
   calcium(2+) [extracellular space] + H+ [cytosol] → calcium(2+) [cytosol] + H+ [extracellular space]

32. cadmium transport out via ABC system (CD2abc1), EC 3.6.3.3, 3.6.3.46
   ATP [cytosol] + Cadmium [cytosol] + H2O [cytosol] → ADP [cytosol] + Cadmium [extracellular space] + H+ [cytosol] + phosphate [cytosol]
   Genes: UI9_RS05425

33. L-cysteinylglycine transport via ABC system (CGLYabc)
   ATP [cytosol] + L-cysteinylglycine [extracellular space] + H2O [cytosol] → ADP [cytosol] + L-cysteinylglycine [cytosol] + H+ [cytosol] + phosphate [cytosol]
   Genes: (UI9_RS11245 or UI9_RS11225) or (UI9_RS11215 or UI9_RS11255) or (UI9_RS11240 or UI9_RS11220) or UI9_RS04920 or (UI9_RS07365 or UI9_RS11230 or UI9_RS11235)

34. choline transport via ABC system (CHLabc)
   ATP [cytosol] + Choline [extracellular space] + H2O [cytosol] → ADP [cytosol] + Choline [cytosol] + H+ [cytosol] + phosphate [cytosol]
   Genes: (UI9_RS04805 and UI9_RS04810 and UI9_RS04800 and UI9_RS04815) or UI9_RS10165

35. choline transport via proton symport, reversible (CHLt2r)
   Choline [extracellular space] + H+ [extracellular space] ⇌ Choline [cytosol] + H+ [cytosol]
   Genes: UI9_RS05725

36. Choline ABC transport (CHOLabc)
   ATP [cytosol] + Choline sulfate [extracellular space] + H2O [cytosol] → ADP [cytosol] + Choline sulfate [cytosol] + H+ [cytosol] + phosphate [cytosol]
   Genes: UI9_RS04815 and UI9_RS04800 and UI9_RS04805 and UI9_RS04810

37. CO2 Transporter via Diffusion (CO2t)
   CO2 [extracellular space] ⇌ CO2 [cytosol]

38. cobalt transport in/out via permease (no H+) (COBALTt5)
   Co2+ [cytosol] ⇌ Co2+ [extracellular space]
   Genes: UI9_RS04240 or UI9_RS04410

39. L-carnitine transport via ABC system (CRNabc)
   ATP [cytosol] + L-Carnitine [extracellular space] + H2O [cytosol] → ADP [cytosol] + L-Carnitine [cytosol] + H+ [cytosol] + phosphate [cytosol]
   Genes: UI9_RS04815 and UI9_RS04800 and UI9_RS04810 and UI9_RS04805

40. Crotono-betaine ABC transport (CTBTabc)
   ATP [cytosol] + crotonobetaine [extracellular space] + H2O [cytosol] → ADP [cytosol] + crotonobetaine [cytosol] + H+ [cytosol] + phosphate [cytosol]
   Genes: unknown gene and UI9_RS10160 and unknown gene

41. L-cysteine transport via ABC system (CYSabc), EC 3.6.3.21
   ATP [cytosol] + L-cysteine [extracellular space] + H2O [cytosol] → ADP [cytosol] + L-cysteine [cytosol] + H+ [cytosol] + phosphate [cytosol]
   Genes: 1158530.3.251_19.peg

42. cytidine transport in via proton symport (CYTDt2)
   Cytidine [extracellular space] + H+ [extracellular space] → Cytidine [cytosol] + H+ [cytosol]
   Genes: UI9_RS09060

43. Cytidine Transport in via Sodium Symport (CYTDt4)
   Cytidine [extracellular space] + Sodium [extracellular space] → Cytidine [cytosol] + Sodium [cytosol]
   Genes: UI9_RS07805

44. diacetyl transport out via proton antiport (DACTt3)
   Diacetyl [cytosol] + H+ [extracellular space] → Diacetyl [extracellular space] + H+ [cytosol]

45. deoxyadenosine transport in via proton symport reversible (DADNt2r)
   2-deoxyadenosine [extracellular space] + H+ [extracellular space] ⇌ 2-deoxyadenosine [cytosol] + H+ [cytosol]
   Genes: unknown gene and UI9_RS09060

46. D-Alanine Transport via Proton Symport (DALAt2r)
   D-alanine [extracellular space] + H+ [extracellular space] ⇌ D-alanine [cytosol] + H+ [cytosol]
   Genes: (UI9_RS04750 or UI9_RS15715) or UI9_RS13645 or ((UI9_RS15715 or UI9_RS04750) and unknown gene)

47. deoxycytidine transport in via proton symport reversible (DCYTt2r)
   Deoxycytidine [extracellular space] + H+ [extracellular space] ⇌ Deoxycytidine [cytosol] + H+ [cytosol]
   Genes: UI9_RS09060

48. Gemcitabine (2,2-difluorodeoxycytidine) Purine nucleoside ABC transporter (DFDCYTDabc)
   ATP [cytosol] + Gemcitabine [extracellular space] + H2O [cytosol] → ADP [cytosol] + Gemcitabine [cytosol] + H+ [cytosol] + phosphate [cytosol]

49. 2,2-Difluorodeoxyuridine export (DFDURIte)
   2,2-Difluorodeoxyuridine [cytosol] → 2,2-Difluorodeoxyuridine [extracellular space]

50. deoxyguanosine transport in via proton symport (DGSNt2)
   Deoxyguanosine [extracellular space] + H+ [extracellular space] → Deoxyguanosine [cytosol] + H+ [cytosol]
   Genes: UI9_RS09060

51. deoxyinosine transport in via proton symport (DINSt2)
   Deoxyinosine [extracellular space] + H+ [extracellular space] → Deoxyinosine [cytosol] + H+ [cytosol]
   Genes: UI9_RS09060

52. Deoxyribose transport via ABC system (DRIBabc)
   ATP [cytosol] + 2-deoxy-D-ribose [extracellular space] + H2O [cytosol] → ADP [cytosol] + 2-deoxy-D-ribose [cytosol] + H+ [cytosol] + phosphate [cytosol]
   Genes: unknown gene and UI9_RS07545 and unknown genes

53. d_Serine transport via proton symport (DSERt2r)
   H+ [extracellular space] + D-serine [extracellular space] ⇌ H+ [cytosol] + D-serine [cytosol]
   Genes: UI9_RS15715 or UI9_RS04750

54. deoxyuridine transport in via proton symport (DURIt2)
   Deoxyuridine [extracellular space] + H+ [extracellular space] → Deoxyuridine [cytosol] + H+ [cytosol]
   Genes: UI9_RS09060

55. D-Lactate Transport via Proton Symport (D_LACt2)
   H+ [extracellular space] + D-lactate [extracellular space] ⇌ H+ [cytosol] + D-lactate [cytosol]

56. ethanol reversible transport via proton symport (ETOHt2r)
   Ethanol [extracellular space] + H+ [extracellular space] ⇌ Ethanol [cytosol] + H+ [cytosol]

57. Fucose 1-phosphate transport via phosphate antiport (F1PPt)
   L-Fucose 1-phosphate [extracellular space] + 2 phosphate [cytosol] ⇌ L-Fucose 1-phosphate [cytosol] + 2 phosphate [extracellular space]
   Genes: UI9_RS07280

58. iron (II) transport via ABC system (FE2abc)
   ATP [cytosol] + Fe2+ [extracellular space] + H2O [cytosol] → ADP [cytosol] + Fe2+ [cytosol] + H+ [cytosol] + phosphate [cytosol]
   Genes: UI9_RS05555 or UI9_RS05385

59. iron (III) transport via ABC system (FE3abc), EC 3.6.3.30
   ATP [cytosol] + Fe3+ [extracellular space] + H2O [cytosol] → ADP [cytosol] + Fe3+ [cytosol] + H+ [cytosol] + phosphate [cytosol]

60. iron III transport (FE3t4)
   Fe3+ [extracellular space] → Fe3+ [cytosol]
   Genes: UI9_RS07960 and UI9_RS07955

61. Ferrichrome transport via ABC module (FECRMabc)
   ATP [cytosol] + Ferrichrome [extracellular space] + H2O [cytosol] → ADP [cytosol] + Ferrichrome [cytosol] + H+ [cytosol] + phosphate [cytosol]
   Genes: (UI9_RS10245 and (UI9_RS10230 or UI9_RS10235) and UI9_RS10240) or unknown genes and UI9_RS09770 and unknown gene) or (UI9_RS03330 and UI9_RS03325) or (UI9_RS06755 or UI9_RS03335 or UI9_RS11500)

62. iron (III) dicitrate transport via ABC system (FEDCabc)
   ATP [cytosol] + 2 Citrate [extracellular space] + Fe3+ [extracellular space] + H2O [cytosol] → ADP [cytosol] + 2 Citrate [cytosol] + Fe3+ [cytosol] + H+ [cytosol] + phosphate [cytosol]
   Genes: UI9_RS09585

63. Folate Transport by ABCa11 (FOLABCCte)
   ATP [cytosol] + Folate [cytosol] + H2O [cytosol] → ADP [cytosol] + Folate [extracellular space] + H+ [cytosol] + phosphate [cytosol]
   Genes: 1158530.3.56_27.peg or 1158530.3.57_27.peg

64. formate transport in via proton symport (FORt2r)
   Formate [extracellular space] + H+ [extracellular space] ⇌ Formate [cytosol] + H+ [cytosol]
   Genes: UI9_RS04535 or UI9_RS07760

65. D-fructose transport via PEP:Pyr PTS (FRUpts)
   D-Fructose [extracellular space] + Phosphoenolpyruvate [cytosol] → D-Fructose 1-phosphate [cytosol] + Pyruvate [cytosol]
   Genes: UI9_RS10040 and UI9_RS11740 and UI9_RS10040 and UI9_RS10040 and unknown gene

66. Glucose-6-phosphate transport via phosphate antiport (G6Pt6_2)
   D-Glucose 6-phosphate [extracellular space] + 2 phosphate [cytosol] → D-Glucose 6-phosphate [cytosol] + 2 phosphate [extracellular space]
   Genes: UI9_RS07280

67. Galactitol transport via PEP:Pyr PTS (GALTpts)
   galactitol [extracellular space] + Phosphoenolpyruvate [cytosol] → Galactitol 1-phosphate [cytosol] + Pyruvate [cytosol]
   Genes: UI9_RS07425 and unknown gene and UI9_RS07420 and UI9_RS07430 and UI9_RS11740

68. D-galactose transport via ABC system (GALabc), EC 3.6.3.17
   ATP [cytosol] + D-Galactose [extracellular space] + H2O [cytosol] → ADP [cytosol] + D-Galactose [cytosol] + H+ [cytosol] + phosphate [cytosol]

69. D-glucosamine transport via PEP:Pyr PTS (GAMpts)
   D-Glucosamine [extracellular space] + Phosphoenolpyruvate [cytosol] → D-Glucosamine 6-phosphate [cytosol] + Pyruvate [cytosol]
   Genes: unknown gene and UI9_RS11740

70. gbbtn[c] ABC transport (GBBTNabc)
   ATP [cytosol] + gamma-butyrobetaine [extracellular space] + H2O [cytosol] → ADP [cytosol] + gamma-butyrobetaine [cytosol] + H+ [cytosol] + phosphate [cytosol]
   Genes: unknown gene and UI9_RS10160 and unknown gene

71. D-gluconate transport via proton symport, reversible (GLCNt2r)
   D-gluconate [extracellular space] + H+ [extracellular space] ⇌ D-gluconate [cytosol] + H+ [cytosol]
   Genes: UI9_RS05115

72. D-glucose transport via ABC system (GLCabc), EC 3.6.3.17
   ATP [cytosol] + D-glucose [extracellular space] + H2O [cytosol] → ADP [cytosol] + D-glucose [cytosol] + H+ [cytosol] + phosphate [cytosol]
   Genes: UI9_RS07240

73. D-glucose transport via PEP:Pyr PTS (GLCpts)
   D-glucose [extracellular space] + Phosphoenolpyruvate [cytosol] → D-Glucose 6-phosphate [cytosol] + Pyruvate [cytosol]
   Genes: ((UI9_RS07150 or UI9_RS14005 or UI9_RS05310) and (UI9_RS05310 or UI9_RS07150) and (UI9_RS05310 or UI9_RS07150)) or ((UI9_RS14005 or UI9_RS05310 or UI9_RS07150) and UI9_RS11740 and (UI9_RS05310 or UI9_RS07150) and unknown gene and (UI9_RS07150 or UI9_RS05310)) or (UI9_RS07400 and UI9_RS07400)

74. L-glutamine transport via ABC system (GLNabc), EC 3.6.3.21
   ATP [cytosol] + L-glutamine [extracellular space] + H2O [cytosol] → ADP [cytosol] + L-glutamine [cytosol] + H+ [cytosol] + phosphate [cytosol]
   Genes: 1158530.3.2502_24.peg

75. L-glutamate transport via ABC system (GLUabc), EC 3.6.3.21
   ATP [cytosol] + L-glutamate [extracellular space] + H2O [cytosol] → ADP [cytosol] + L-glutamate [cytosol] + H+ [cytosol] + phosphate [cytosol]
   Genes: UI9_RS16640

76. L-glutamate transport via proton symport, reversible (GLUt2r)
   L-glutamate [extracellular space] + H+ [extracellular space] ⇌ L-glutamate [cytosol] + H+ [cytosol]
   Genes: UI9_RS04440

77. Glycyl-L-asparagine transport via ABC system (GLYASNabc)
   ATP [cytosol] + Glycyl-L-asparagine [extracellular space] + H2O [cytosol] → ADP [cytosol] + Glycyl-L-asparagine [cytosol] + H+ [cytosol] + phosphate [cytosol]
   Genes: (UI9_RS11225 or UI9_RS11245) or (UI9_RS11215 or UI9_RS11255) or (UI9_RS11240 or UI9_RS11220) or UI9_RS04920 or (UI9_RS11230 or UI9_RS07365 or UI9_RS11235)

78. Glycyl-L-aspartate transport via ABC system (GLYASPabc)
   ATP [cytosol] + Glycyl-L-aspartate [extracellular space] + H2O [cytosol] → ADP [cytosol] + Glycyl-L-aspartate [cytosol] + H+ [cytosol] + phosphate [cytosol]
   Genes: (UI9_RS11245 or UI9_RS11225) or (UI9_RS11255 or UI9_RS11215) or (UI9_RS11220 or UI9_RS11240) or UI9_RS04920 or (UI9_RS11235 or UI9_RS11230 or UI9_RS07365)

79. Glycine betaine transport via ABC system (GLYBabc)
   ATP [cytosol] + glycine betaine [extracellular space] + H2O [cytosol] → ADP [cytosol] + glycine betaine [cytosol] + H+ [cytosol] + phosphate [cytosol]
   Genes: (unknown gene and UI9_RS10160 and unknown gene) or UI9_RS10160

80. Glycine betaine transport via proton symport, reversible (GLYBt2r)
   glycine betaine [extracellular space] + H+ [extracellular space] ⇌ glycine betaine [cytosol] + H+ [cytosol]
   Genes: UI9_RS03395 or UI9_RS13605

81. glycerol-3-phosphate transport in via proton symport irreversible (GLYC3Pti)
   Glycerol 3-phosphate [extracellular space] + H+ [extracellular space] → Glycerol 3-phosphate [cytosol] + H+ [cytosol]
   Genes: UI9_RS07925

82. Gly-Cys ABC transporter (GLYCYSabc)
   ATP [cytosol] + Gly-Cys [extracellular space] + H2O [cytosol] → ADP [cytosol] + Gly-Cys [cytosol] + H+ [cytosol] + phosphate [cytosol]
   Genes: (UI9_RS11225 or UI9_RS11245) or (UI9_RS11255 or UI9_RS11215) or (UI9_RS11240 or UI9_RS11220) or UI9_RS04920 or (UI9_RS11230 or UI9_RS07365 or UI9_RS11235)

83. Glycerol Transport via Channel (GLYCt)
   Glycerol [cytosol] ⇌ Glycerol [extracellular space]
   Genes: UI9_RS13190

84. Glycyl-L-glutamine transport via ABC system (GLYGLNabc)
   ATP [cytosol] + Glycyl-L-glutamine [extracellular space] + H2O [cytosol] → ADP [cytosol] + Glycyl-L-glutamine [cytosol] + H+ [cytosol] + phosphate [cytosol]
   Genes: (UI9_RS11245 or UI9_RS11225) or (UI9_RS11255 or UI9_RS11215) or (UI9_RS11240 or UI9_RS11220) or UI9_RS04920 or (UI9_RS11235 or UI9_RS07365 or UI9_RS11230)

85. Glycyl-L-glutamate transport via ABC system (GLYGLUabc)
   ATP [cytosol] + Glycyl-L-glutamate [extracellular space] + H2O [cytosol] → ADP [cytosol] + Glycyl-L-glutamate [cytosol] + H+ [cytosol] + phosphate [cytosol]
   Genes: (UI9_RS11225 or UI9_RS11245) or (UI9_RS11255 or UI9_RS11215) or (UI9_RS11220 or UI9_RS11240) or UI9_RS04920 or (UI9_RS11230 or UI9_RS07365 or UI9_RS11235)

86. Transport of Glycylleucine by the Apical Pept1 Amino Acid Transporters (GLYLEUPEPT1tc)
   Glycylleucine [extracellular space] + H+ [extracellular space] → Glycylleucine [cytosol] + H+ [cytosol]
   Genes: (UI9_RS11245 or UI9_RS11225) or (UI9_RS11215 or UI9_RS11255) or (UI9_RS11240 or UI9_RS11220) or UI9_RS04920 or (UI9_RS11230 or UI9_RS07365 or UI9_RS11235)

87. Glycyl-L-methionine transport via ABC system (GLYMETabc)
   ATP [cytosol] + Glycyl-L-methionine [extracellular space] + H2O [cytosol] → ADP [cytosol] + Glycyl-L-methionine [cytosol] + H+ [cytosol] + phosphate [cytosol]
   Genes: (UI9_RS11245 or UI9_RS11225) or (UI9_RS11255 or UI9_RS11215) or (UI9_RS11240 or UI9_RS11220) or UI9_RS04920 or (UI9_RS11235 or UI9_RS07365 or UI9_RS11230)

88. Glycyl-L-phenylalanine transport via ABC system (GLYPHEabc)
   ATP [cytosol] + Glycylphenylalanine [extracellular space] + H2O [cytosol] → ADP [cytosol] + Glycylphenylalanine [cytosol] + H+ [cytosol] + phosphate [cytosol]
   Genes: (UI9_RS11245 or UI9_RS11225) or (UI9_RS11215 or UI9_RS11255) or (UI9_RS11220 or UI9_RS11240) or UI9_RS04920 or (UI9_RS11235 or UI9_RS07365 or UI9_RS11230)

89. Glycyl-L-proline transport via ABC system (GLYPROabc)
   ATP [cytosol] + Glycylproline [extracellular space] + H2O [cytosol] → ADP [cytosol] + Glycylproline [cytosol] + H+ [cytosol] + phosphate [cytosol]
   Genes: (UI9_RS11245 or UI9_RS11225) or (UI9_RS11215 or UI9_RS11255) or (UI9_RS11220 or UI9_RS11240) or UI9_RS04920 or (UI9_RS11235 or UI9_RS07365 or UI9_RS11230)